One subsystem of AGORA2 Escherichia coli O26 H11 str CVM10224, a genome-scale metabolic model of Escherichia coli O26 H11 str CVM10224, version 2.01: 15 reactions and 17 genes.

- 3-Hydroxyphenylacetate + proton + Nicotinamide adenine dinucleotide - reduced + O2 => (3,4-dihydroxyphenyl)acetate + Water + Nicotinamide adenine dinucleotide in the cytosol. 3-Hydroxyphenylacetate,NADH:oxygen oxidoreductase (3-hydroxylating) (EC 1.14.13.3), encoded by BC18_RS19410.
- (3,4-dihydroxyphenyl)acetate + O2 => 5-Carboxymethyl-2-hydroxymuconate semialdehyde + proton in the cytosol. 3,4-dihydroxyphenylacetate 2,3-dioxygenase (EC 1.13.11.15), encoded by BC18_RS19380.
- 5-Carboxymethyl-2-hydroxymuconate semialdehyde + Water + Nicotinamide adenine dinucleotide => 5-Carboxymethyl-2-hydroxymuconate + 2 proton + Nicotinamide adenine dinucleotide - reduced in the cytosol. 4 carboxy 2 hydroxymuconate 6 semialdehyde dehydrogenase (EC 1.1.1.312), encoded by BC18_RS19375.
- 5-Carboxymethyl-2-hydroxymuconate <=> 5-Carboxy-2-oxohept-3-enedioate in the cytosol. 5 carboxymethyl 2 hydroxymuconate delta isomerase (EC 5.3.3.10), encoded by BC18_RS19385.
- 5-Carboxy-2-oxohept-3-enedioate + proton => 2-Hydroxyhepta-2-4-dienedioate + Carbon dioxide in the cytosol. 5 carboxy 2 oxohept 3 enedioate decarboxylation (EC 4.1.1.68), encoded by BC18_RS19370.
- 2-Hydroxyhepta-2-4-dienedioate <=> 2-Oxohept-3-ene-1,7-dioate in the cytosol. 2-hydroxyhepta-2,4-diene-1,7-dioate isomerase (EC 4.1.1.68), encoded by BC18_RS19370.
- 2-Oxohept-3-ene-1,7-dioate + Water => 2,4-Dihydroxyhept-2-enedioate in the cytosol. 2-oxo-hept-3-ene-1,7-dioate hydratase (EC 4.2.1.-), encoded by BC18_RS19390.
- 2,4-Dihydroxyhept-2-enedioate => Pyruvate + Succinic semialdehyde in the cytosol. 2,4-dihydroxyhept-2-ene-1,7-dioic acid aldolase (EC 4.1.2.52), encoded by BC18_RS19395.
- 4-hydroxyphenylacetate + proton + Nicotinamide adenine dinucleotide - reduced + O2 => (3,4-dihydroxyphenyl)acetate + Water + Nicotinamide adenine dinucleotide in the cytosol. 4-hydroxyphenylacetate,nadh[c]:oxygen oxidoreductase (3-hydroxylating) (EC 1.14.13.3), encoded by BC18_RS19410.
- L-Arogenate + Nicotinamide adenine dinucleotide <=> Carbon dioxide + Nicotinamide adenine dinucleotide - reduced + L-tyrosine in the cytosol. Arogenate dehydrogenase (NAD+) (EC 1.3.1.43), encoded by 1165953.3.4026_10_23.peg.
- S-Adenosyl-L-methionine + Nicotinamide adenine dinucleotide phosphate - reduced + L-tyrosine <=> 5-Deoxyadenosine + proton + Iminoglycine + L-methionine + Nicotinamide adenine dinucleotide phosphate + p-Cresol in the cytosol. 2-iminoacetate synthase, encoded by 1165953.3.3765.peg.
- 2-Oxoglutarate + L-tyrosine <=> 3-(4-hydroxyphenyl)pyruvate + L-glutamate in the cytosol. Tyrosine Transaminase (EC 2.6.1.1, 2.6.1.5, 2.6.1.57, 2.6.1.9), encoded by 1165953.3.1440_21.peg or 1165953.3.1655_16.peg or 1165953.3.3075_20.peg or 1165953.3.3250_16_21.peg or 1165953.3.3250_16_21.peg or 1165953.3.4612_21.peg or 1165953.3.4613_21.peg.
- Nicotinamide adenine dinucleotide + Prephenate => 3-(4-hydroxyphenyl)pyruvate + Carbon dioxide + Nicotinamide adenine dinucleotide - reduced in the cytosol. prephenate dehydrogenase (EC 1.3.1.12), encoded by 1165953.3.4026_10_23.peg.
- Nicotinamide adenine dinucleotide phosphate + Prephenate => 3-(4-hydroxyphenyl)pyruvate + Carbon dioxide + Nicotinamide adenine dinucleotide phosphate - reduced in the cytosol. PrephenateNADP+ oxidoreductase(decarboxylating) (EC 1.3.1.13), encoded by BC18_RS06485.
- Water + O2 + Tyramine => (4-hydroxyphenyl)acetaldehyde + Hydrogen peroxide + Ammonium in the cytosol. Tyramine:Oxygen Oxidoreductase (Deaminating) (Flavin-Containing) (Cytosol) (EC 1.4.3.21, 1.4.3.4, 1.4.9.2, 1.4.99.4), encoded by BC18_RS14070.

Subsystem: Tyrosine metabolism